Ubiquinone and other terpenoid-quinone biosynthesis in an organism or community that the file does not name
Subsystem of gapfilled_cpd00015_c0 (C-CoMP-STC/GEM-mit1002), a genome-scale metabolic model of an organism or community that the file does not name. It holds 11 reactions and 12 genes.
The model file names no subsystems; reactions are grouped by the subsystem or pathway that their identifiers have in BiGG, VMH, KEGG or MetaCyc, so a group may be only a fragment of its pathway.

1. L-Tyrosine:2-oxoglutarate aminotransferase, EC 2.6.1.1, 2.6.1.5, 2.6.1.57
   2-Oxoglutarate + L-Tyrosine <=> L-Glutamate + p-hydroxyphenylpyruvate  (cytosol)
   Genes: 2548 or 2073 or 2183

2. 4-Hydroxyphenylpyruvate:oxygen oxidoreductase (hydroxylating,decarboxylating), EC 1.13.11.27
   O2 + p-hydroxyphenylpyruvate => CO2 + Homogentisate  (cytosol)
   Genes: 1490

3. chorismate pyruvate-lyase (4-hydroxybenzoate-forming), EC 4.1.3.40
   Chorismate => Pyruvate + 4-Hydroxybenzoate  (cytosol)
   Genes: 64

4. solanesyl-diphosphate:4-hydroxybenzoate nonaprenyltransferase, EC 2.5.1.39
   4-Hydroxybenzoate + Solanesyl diphosphate => PPi + H+ + Nonaprenyl-4-hydroxybenzoate  (cytosol)
   Genes: 65

5. all-trans-octaprenyl-diphosphate:4-hydroxybenzoate 3-octaprenyltransferase, EC 2.5.1.-, 2.5.1.39
   4-Hydroxybenzoate + Farnesylfarnesylgeraniol => PPi + H+ + 3-Octaprenyl-4-hydroxybenzoate  (cytosol)
   Genes: 65

6. 3-octaprenyl-4-hydroxybenzoate carboxy-lyase, EC 4.1.1.-
   H+ + 3-Octaprenyl-4-hydroxybenzoate => CO2 + 2-Octaprenylphenol  (cytosol)
   Genes: 3497

7. rxn03394, EC 1.14.13.-
   NADPH + O2 + H+ + 2-Octaprenylphenol => H2O + NADP + 2-Octaprenyl-6-hydroxyphenol  (cytosol)
   Genes: 2881

8. S-adenosyl-L-methionine:3-(all-trans-octaprenyl)benzene-1,2-diol 2-O-methyltransferase, EC 2.1.1.222
   S-Adenosyl-L-methionine + 2-Octaprenyl-6-hydroxyphenol <=> S-Adenosyl-homocysteine + H+ + 2-Octaprenyl-6-methoxyphenol  (cytosol)
   Genes: 3656 or 2109 or 3656 or 2109

9. 3-demethylubiquinone-9 3-o-methyltransferase, EC 2.1.1.64
   S-Adenosyl-L-methionine + 2-Octaprenyl-3-methyl-5-hydroxy-6-methoxy-1,4-benzoquinone <=> S-Adenosyl-homocysteine + H+ + Ubiquinone-8  (cytosol)
   Genes: 3656 or 2109 or 3656 or 2109

10. rxn03396, EC 1.14.13.-
   NADPH + O2 + 2-Octaprenyl-6-methoxyphenol => H2O + NADP + H+ + 2-Octaprenyl-6-methoxy-1,4-benzoquinone  (cytosol)
   Genes: 2882

11. 2-Octaprenyl-3-methyl-6-methoxy-1,4-benzoquinone ,NADPH2:oxygen oxidoreductase, EC 1.14.13.-
   NADPH + O2 + H+ + 2-Octaprenyl-3-methyl-6-methoxy-1,4-benzoquinone => H2O + NADP + 2-Octaprenyl-3-methyl-5-hydroxy-6-methoxy-1,4-benzoquinone  (cytosol)
   Genes: 1428